Phenylalanine, tyrosine and tryptophan biosynthesis - Rickettsia rickettsii Hlp#2
KEGG pathway rrp00400
Organism: Rickettsia rickettsii Hlp#2 (Prokaryotes > Bacteria > Alphaproteobacteria > Rickettsia)
Projected from a reference pathway through KEGG orthologs, so not all of it need apply to this organism.
Class: Metabolism > Amino acid metabolism

[Reactions]
Phenylpyruvate <=> L-Phenylalanine. L-Phenylalanine + 2-Oxoglutarate <=> Phenylpyruvate + L-Glutamate (R00694, EC 2.6.1.1). Catalysed by aspartate aminotransferase: RPK_00660.
3-(4-Hydroxyphenyl)pyruvate <=> L-Tyrosine. L-Tyrosine + 2-Oxoglutarate <=> 3-(4-Hydroxyphenyl)pyruvate + L-Glutamate (R00734, EC 2.6.1.1). Catalysed by aspartate aminotransferase: RPK_00660.
